One subsystem of iCN718 strain model 470.1405, a genome-scale metabolic model of Acinetobacter baumannii strain 470.1405: 9 reactions and 14 genes.

reaction | equation | compartment | EC | gene rule | PMID
TAM2 | Dodecanoyl-ACP + FADH2 + O2 <=> Acyl carrier protein + Beta hydroxy dodecanoic acid + FAD | cytosol | - | ABAYE2014 | -
TAM1 | Dodecanoyl-ACP + O2 + Rubredoxin reduced <=> Acyl carrier protein + Beta hydroxy dodecanoic acid + Rubredoxin oxidized | cytosol | - | ABAYE2014 | -
TAM3 | O2 + Rubredoxin reduced + Tetradecanoyl-ACP <=> Acyl carrier protein + Beta hydroxy tetradecanoic acid + Rubredoxin oxidized | cytosol | - | ABAYE2014 | -
TAM4 | FADH2 + O2 + Tetradecanoyl-ACP <=> Acyl carrier protein + Beta hydroxy tetradecanoic acid + FAD | cytosol | - | ABAYE2014 | -
Rubredoxin oxidoreductase | NADH + 2 Rubredoxin oxidized <=> H+ + NAD+ + 2 Rubredoxin reduced | cytosol | - | ABAYE2799 or ABAYE2843 | -
TAM5 | Alkane + O2 + Rubredoxin reduced <=> Primary alcohol + Rubredoxin oxidized | cytosol | - | ABAYE2014 | -
ALCDHYD | NAD+ + Primary alcohol <=> Aldehyde + NADH | cytosol | - | ABAYE0763 or ABAYE1463 or ABAYE1522 or ABAYE1861 or p2ABAYE0004 or p3ABAYE0020 or p3ABAYE0024 | -
ALDDHYD | Aldehyde + NAD+ <=> 0.041 Beta hydroxy dodecanoic acid + 0.015 Decanoic acid + 0.048 Dodecanoic acid + 0.017 Heptadecanoic acid + 0.016 Heptadecenoic acid + 0.281 Hexadecanoic acid + 0.192 Hexadecenoic acid + NADH + 0.008 Octadecanoic acid + 0.375 Octadecenoic acid + 0.003 Pentadecanoic acid + 0.003 Tetradecanoic acid | cytosol | - | ABAYE1028 or ABAYE1460 or ABAYE2333 or ABAYE2837 | -
FDR | NADPH + Rubredoxin oxidized <=> H+ + NADP+ + Rubredoxin reduced | cytosol | - | ABAYE2843 | -

Genes: ABAYE2799, ABAYE2843, ABAYE2014, ABAYE0763, ABAYE1463, ABAYE1522, ABAYE1861, p2ABAYE0004, p3ABAYE0020, p3ABAYE0024, ABAYE1028, ABAYE1460, ABAYE2333, ABAYE2837

Subsystem: Fatty acid metabolism